1_base (AuReMe/MeneVal): adenine and adenosine salvage V
Organism: an organism or community that the file does not name
3 reactions and 3 genes.

- adenosine + H+ + H2O → inosine + ammonium in the cytosol. Adenosine deaminase, encoded by c2015.
- inosine + ATP → H+ + IMP + ADP in the cytosol. Inosine-guanosine kinase, encoded by c0597.
- phosphate + adenosine ⇌ adenine + α-D-ribose-1-phosphate in the cytosol. Purine nucleoside phosphorylase, encoded by c5468.